One subsystem of KBase model GCF_000012425.1, a genome-scale metabolic model of Dechloromonas aromatica RCB: 4 reactions and 7 genes.
The model file names no subsystems; reactions are grouped by the subsystem or pathway that their identifiers have in BiGG, VMH, KEGG or MetaCyc, so a group may be only a fragment of its pathway.

1. L-cysteinylglycine dipeptidase, EC 3.4.11.1, 3.4.11.2, 3.4.11.23
   H2O + Cys-Gly <-> Glycine + L-Cysteine  (cytosol)
   Genes: (DARO_RS12765 and DARO_RS08975) or DARO_RS15775 or DARO_RS18750 or DARO_RS08875

2. gamma-L-Glutamyl-L-cysteine:glycine ligase (ADP-forming), EC 6.3.2.3
   ATP + Glycine + gamma-Glutamylcysteine -> ADP + Phosphate + GSH + H+  (cytosol)
   Genes: DARO_RS00060

3. Glutathione:hydrogen-peroxide oxidoreductase, EC 1.11.1.9
   H2O2 + 2 GSH -> 2 H2O + Oxidized glutathione  (cytosol)
   Genes: DARO_RS02535

4. glutathione gamma-glutamylaminopeptidase, EC 2.3.2.2, 3.4.19.13
   L-Glutamate + Cys-Gly -> H2O + GSH  (cytosol)

Subsystem: Glutathione metabolism